Microbial metabolism in diverse environments - Allocoprobacillus halotolerans
KEGG pathway ahq01120
Organism: Allocoprobacillus halotolerans (Prokaryotes > Bacteria > other Bacillota > Allocoprobacillus)
Genes are placed on KEGG's reference pathway by orthology. The organism may not use every step.
Class: Pathway map

Reductive pentose phosphate cycle (Calvin cycle) (module M00165, partly present)
1) CO2 + D-Ribulose 1,5-bisphosphate <=> 3-Phospho-D-glycerate. Reaction R00024. No gene is listed for this step.
2) 3-Phospho-D-glycerate <=> 3-Phospho-D-glyceroyl phosphate. ATP + 3-Phospho-D-glycerate <=> ADP + 3-Phospho-D-glyceroyl phosphate (R01512, EC 2.7.2.3). Catalysed by phosphoglycerate kinase: NMU03_09060.
3) 3-Phospho-D-glyceroyl phosphate <=> D-Glyceraldehyde 3-phosphate. D-Glyceraldehyde 3-phosphate + Orthophosphate + NAD+ <=> 3-Phospho-D-glyceroyl phosphate + NADH + H+ (R01061, EC 1.2.1.12). Catalysed by glyceraldehyde 3-phosphate dehydrogenase (phosphorylating): gap (NMU03_02355).
4) D-Glyceraldehyde 3-phosphate <=> Glycerone phosphate (R01015, EC 5.3.1.1). Catalysed by triosephosphate isomerase (TIM): tpiA (NMU03_09065).
5) D-Glyceraldehyde 3-phosphate + Glycerone phosphate <=> D-Fructose 1,6-bisphosphate. D-Fructose 1,6-bisphosphate <=> Glycerone phosphate + D-Glyceraldehyde 3-phosphate (R01068, EC 4.1.2.13). Catalysed by fructose-bisphosphate aldolase, class II: fba (NMU03_03300).
6) D-Fructose 1,6-bisphosphate <=> D-Fructose 6-phosphate. Reaction R00762. No gene is listed for this step.
7) D-Fructose 6-phosphate + D-Glyceraldehyde 3-phosphate <=> D-Erythrose 4-phosphate + D-Xylulose 5-phosphate (R01067, EC 2.2.1.1). Catalysed by transketolase: tkt (NMU03_14405).
8) D-Erythrose 4-phosphate + Glycerone phosphate <=> Sedoheptulose 1,7-bisphosphate. Sedoheptulose 1,7-bisphosphate <=> Glycerone phosphate + D-Erythrose 4-phosphate (R01829, EC 4.1.2.13). Catalysed by fructose-bisphosphate aldolase, class II: fba.
9) From the product of step 7: D-Erythrose 4-phosphate + D-Fructose 6-phosphate <=> Sedoheptulose 7-phosphate + D-Glyceraldehyde 3-phosphate. Reaction R08575. No gene is listed for this step.
10) From the product of step 8: Sedoheptulose 1,7-bisphosphate <=> Sedoheptulose 7-phosphate. Reaction R01845. No gene is listed for this step.
11) Sedoheptulose 7-phosphate + D-Glyceraldehyde 3-phosphate <=> D-Ribose 5-phosphate + D-Xylulose 5-phosphate (R01641, EC 2.2.1.1). Catalysed by transketolase: tkt.
12) D-Ribose 5-phosphate <=> D-Ribulose 5-phosphate (R01056, EC 5.3.1.6). Catalysed by ribose 5-phosphate isomerase B: rpiB (NMU03_02055), rpiB (NMU03_06230).
13) From the product of step 11: D-Xylulose 5-phosphate <=> D-Ribulose 5-phosphate. D-Ribulose 5-phosphate <=> D-Xylulose 5-phosphate (R01529, EC 5.1.3.1). Catalysed by ribulose-phosphate 3-epimerase: NMU03_02065.
14) D-Ribulose 5-phosphate <=> D-Ribulose 1,5-bisphosphate. Reaction R01523. No gene is listed for this step.

Pentose phosphate pathway (Pentose phosphate cycle) (module M00004, partly present)
1) beta-D-Glucose 6-phosphate <=> D-Glucono-1,5-lactone 6-phosphate. Reaction R02736 or R10907. No gene is listed for this step.
2) D-Glucono-1,5-lactone 6-phosphate <=> 6-Phospho-D-gluconate. D-Glucono-1,5-lactone 6-phosphate + H2O <=> 6-Phospho-D-gluconate (R02035, EC 3.1.1.31). Catalysed by 6-phosphogluconolactonase: NMU03_07660, NMU03_16870.
3) 6-Phospho-D-gluconate <=> D-Ribulose 5-phosphate. Reaction R01528 or R10221. No gene is listed for this step.
4) D-Ribulose 5-phosphate <=> D-Xylulose 5-phosphate. Reaction R01529 (NMU03_02065), as in step 13 of module M00165.
5) From the product of step 3: D-Ribulose 5-phosphate <=> D-Ribose 5-phosphate. Reaction R01056 (rpiB), as in step 12 of module M00165.
6) D-Ribose 5-phosphate + D-Xylulose 5-phosphate <=> Sedoheptulose 7-phosphate + D-Glyceraldehyde 3-phosphate. Reaction R01641 (tkt), as in step 11 of module M00165.
7) Sedoheptulose 7-phosphate + D-Glyceraldehyde 3-phosphate <=> D-Erythrose 4-phosphate + D-Fructose 6-phosphate. Reaction R08575. No gene is listed for this step.
8) D-Erythrose 4-phosphate + D-Xylulose 5-phosphate <=> D-Fructose 6-phosphate + D-Glyceraldehyde 3-phosphate. Reaction R01067 (tkt), as in step 7 of module M00165.
9) D-Fructose 6-phosphate <=> alpha-D-Glucose 6-phosphate. alpha-D-Glucose 6-phosphate <=> D-Fructose 6-phosphate (R13199, EC 5.3.1.9). Catalysed by glucose-6-phosphate isomerase: NMU03_12100; glucose-6-phosphate isomerase, archaeal: NMU03_02855, NMU03_02860.
10) alpha-D-Glucose 6-phosphate <=> beta-D-Glucose 6-phosphate (R02739, EC 5.3.1.9). Catalysed by glucose-6-phosphate isomerase: NMU03_12100; glucose-6-phosphate isomerase, archaeal: NMU03_02855, NMU03_02860.

Semi-phosphorylative Entner-Doudoroff pathway, gluconate => glycerate-3P (module M00308, partly present)
1) D-Gluconic acid <=> 2-Dehydro-3-deoxy-D-gluconate. Reaction R01538. No gene is listed for this step.
2) 2-Dehydro-3-deoxy-D-gluconate <=> 2-Dehydro-3-deoxy-6-phospho-D-gluconate. ATP + 2-Dehydro-3-deoxy-D-gluconate <=> ADP + 2-Dehydro-3-deoxy-6-phospho-D-gluconate (R01541, EC 2.7.1.45). Catalysed by 2-dehydro-3-deoxygluconokinase: NMU03_04380.
3) 2-Dehydro-3-deoxy-6-phospho-D-gluconate <=> D-Glyceraldehyde 3-phosphate + Pyruvate (R05605, EC 4.1.2.14). Catalysed by 2-dehydro-3-deoxyphosphogluconate aldolase / (4S)-4-hydroxy-2-oxoglutarate aldolase: NMU03_04385.
4) D-Glyceraldehyde 3-phosphate <=> 3-Phospho-D-glyceroyl phosphate. Reaction R01061 (gap), as in step 3 of module M00165.
5) 3-Phospho-D-glyceroyl phosphate <=> 3-Phospho-D-glycerate. Reaction R01512 (NMU03_09060), as in step 2 of module M00165.

Further reactions
  Acetyl-CoA <=> Malonyl-CoA. ATP + Acetyl-CoA + HCO3- <=> ADP + Orthophosphate + Malonyl-CoA (R00742, EC 6.4.1.2). Catalysed by acetyl-CoA carboxylase, biotin carboxylase subunit: accC (NMU03_11540); acetyl-CoA carboxylase carboxyl transferase subunit alpha: NMU03_11550; acetyl-CoA carboxylase carboxyl transferase subunit beta: accD (NMU03_11545); acetyl-CoA carboxylase biotin carboxyl carrier protein: NMU03_11535.
  Fumarate <=> (S)-Malate. (S)-Malate <=> Fumarate + H2O (R01082, EC 4.2.1.2). Catalysed by fumarate hydratase subunit beta: NMU03_12305.
  Acetaldehyde <=> Acetyl-CoA. Acetaldehyde + CoA + NAD+ <=> Acetyl-CoA + NADH + H+ (R00228, EC 1.2.1.10). Catalysed by acetaldehyde dehydrogenase / alcohol dehydrogenase: adhE (NMU03_09080).
  Acetyl-CoA <=> Pyruvate. 2 Reduced ferredoxin + Acetyl-CoA + CO2 + 2 H+ <=> 2 Oxidized ferredoxin + Pyruvate + CoA (R01196, EC 1.2.7.1). Catalysed by pyruvate-ferredoxin/flavodoxin oxidoreductase: nifJ (NMU03_15305).
  Acetyl-CoA <=> Pyruvate. Pyruvate + CoA + Oxidized flavodoxin <=> Acetyl-CoA + CO2 + Reduced flavodoxin (R10866, EC 1.2.8.1). Catalysed by pyruvate-ferredoxin/flavodoxin oxidoreductase: nifJ.
  Pyruvate <=> Phosphoenolpyruvate. ATP + Pyruvate + Orthophosphate <=> AMP + Phosphoenolpyruvate + Diphosphate (R00206, EC 2.7.9.1). Catalysed by pyruvate, orthophosphate dikinase: ppdK (NMU03_14845).
  Isocitrate <=> cis-Aconitate. Isocitrate <=> cis-Aconitate + H2O (R01900, EC 4.2.1.3). Catalysed by aconitate hydratase: NMU03_02815.
  cis-Aconitate <=> Citrate. Citrate <=> cis-Aconitate + H2O (R01325, EC 4.2.1.3). Catalysed by aconitate hydratase: NMU03_02815.
  2-Oxoglutarate <=> L-Glutamate. L-Glutamate + NADP+ + H2O <=> 2-Oxoglutarate + Ammonia + NADPH + H+ (R00248, EC 1.4.1.13, 1.4.1.4). Catalysed by glutamate dehydrogenase (NADP+): gdhA (NMU03_11275); glutamate synthase (NADPH) small chain: NMU03_08250, gltA (NMU03_09125).
  Glycine <=> L-Serine. 5,10-Methylenetetrahydrofolate + Glycine + H2O <=> Tetrahydrofolate + L-Serine (R00945, EC 2.1.2.1). Catalysed by glycine hydroxymethyltransferase: NMU03_06225.
  D-Glycerate <=> 2-Phospho-D-glycerate. D-Glycerate + ATP <=> 2-Phospho-D-glycerate + ADP (R08572, EC 2.7.1.165). Catalysed by glycerate 2-kinase: NMU03_16485.
  2-Phospho-D-glycerate <=> Phosphoenolpyruvate. 2-Phospho-D-glycerate <=> Phosphoenolpyruvate + H2O (R00658, EC 4.2.1.11). Catalysed by enolase 1/2/3: eno (NMU03_09015).
  Acetate <=> Acetyl phosphate. ATP + Acetate <=> ADP + Acetyl phosphate (R00315, EC 2.7.2.1). Catalysed by acetate kinase: NMU03_16730.
  10-Formyltetrahydrofolate <=> 5,10-Methenyltetrahydrofolate. 5,10-Methenyltetrahydrofolate + H2O <=> 10-Formyltetrahydrofolate + H+ (R01655, EC 3.5.4.9). Catalysed by methylenetetrahydrofolate dehydrogenase (NADP+) / methenyltetrahydrofolate cyclohydrolase: folD (NMU03_05295).
  5,10-Methenyltetrahydrofolate <=> 5,10-Methylenetetrahydrofolate. 5,10-Methylenetetrahydrofolate + NADP+ <=> 5,10-Methenyltetrahydrofolate + NADPH (R01220, EC 1.5.1.5). Catalysed by methylenetetrahydrofolate dehydrogenase (NADP+) / methenyltetrahydrofolate cyclohydrolase: folD.
  5,10-Methylenetetrahydrofolate <=> 5-Methyltetrahydrofolate. 5-Methyltetrahydrofolate + NAD+ <=> 5,10-Methylenetetrahydrofolate + NADH + H+ (R07168, EC 1.5.1.54). Catalysed by methylenetetrahydrofolate reductase (NADH): metF (NMU03_00550).
  L-Aspartate <=> 4-Phospho-L-aspartate. ATP + L-Aspartate <=> ADP + 4-Phospho-L-aspartate (R00480, EC 2.7.2.4). Catalysed by aspartate kinase: NMU03_03665.
  4-Phospho-L-aspartate <=> L-Aspartate 4-semialdehyde. L-Aspartate 4-semialdehyde + Orthophosphate + NADP+ <=> 4-Phospho-L-aspartate + NADPH + H+ (R02291, EC 1.2.1.11). Catalysed by aspartate-semialdehyde dehydrogenase: NMU03_03670.
  D-Fructose 6-phosphate <=> D-Fructose 1,6-bisphosphate. ATP + D-Fructose 6-phosphate <=> ADP + D-Fructose 1,6-bisphosphate (R00756, EC 2.7.1.11). Catalysed by 6-phosphofructokinase 1: pfkA (NMU03_10955); ATP-dependent phosphofructokinase / diphosphate-dependent phosphofructokinase: NMU03_11060, NMU03_14690, NMU03_15310.
  Oxaloacetate <=> Phosphoenolpyruvate. ATP + Oxaloacetate <=> ADP + Phosphoenolpyruvate + CO2 (R00341, EC 4.1.1.49). Catalysed by phosphoenolpyruvate carboxykinase (ATP): NMU03_09010.
  3'-Phosphoadenylyl sulfate <=> Sulfite. Thioredoxin + 3'-Phosphoadenylyl sulfate <=> Thioredoxin disulfide + Sulfite + Adenosine 3',5'-bisphosphate (R02021, EC 1.8.4.8). Catalysed by phosphoadenosine phosphosulfate reductase: NMU03_00100.
  N(alpha)-Acetyl-L-2,4-diaminobutyrate <=> L-2,4-Diaminobutanoate. N(alpha)-Acetyl-L-2,4-diaminobutyrate + H2O <=> L-2,4-Diaminobutanoate + Acetate (R09801, EC 3.5.1.125). Catalysed by N2-acetyl-L-2,4-diaminobutanoate deacetylase: NMU03_07595.
  Acetaldehyde <=> Acetate. Acetaldehyde + NAD+ + H2O <=> Acetate + NADH + H+ (R00710, EC 1.2.1.3). Catalysed by aldehyde dehydrogenase (NAD+): NMU03_06095.
  Ethylene glycol <=> Glycolaldehyde. Ethylene glycol + NAD+ <=> Glycolaldehyde + NADH + H+ (R01781, EC 1.1.1.77). Catalysed by lactaldehyde reductase: fucO (NMU03_12520).
  Pyruvate <=> Acetyl-CoA. Acetyl-CoA + Formate <=> CoA + Pyruvate (R00212, EC 2.3.1.54). Catalysed by formate C-acetyltransferase: pflB (NMU03_03140).
  L-Glutamate <=> L-Glutamine. 2 L-Glutamate + NADP+ <=> L-Glutamine + 2-Oxoglutarate + NADPH + H+ (R00114, EC 1.4.1.13). Catalysed by glutamate synthase (NADPH) small chain: NMU03_08250, gltA.
  L-Glutamate <=> L-Glutamyl-tRNA(Glu). tRNA(Glu) + L-Glutamate + ATP <=> L-Glutamyl-tRNA(Glu) + Diphosphate + AMP (R05578, EC 6.1.1.17). Catalysed by glutamyl-tRNA synthetase: gltX (NMU03_08160).
  Isocitrate <=> 2-Oxoglutarate. Isocitrate + NAD+ <=> 2-Oxoglutarate + CO2 + NADH + H+ (R00709, EC 1.1.1.41). Catalysed by isocitrate dehydrogenase (NAD+): NMU03_02810.
  3-Phospho-D-glycerate <=> 3-Phosphonooxypyruvate. 3-Phospho-D-glycerate + NAD+ <=> 3-Phosphonooxypyruvate + NADH + H+ (R01513, EC 1.1.1.95). Catalysed by D-3-phosphoglycerate dehydrogenase / 2-oxoglutarate reductase: NMU03_05540.
  D-Fructose 6-phosphate <=> D-Fructose 1,6-bisphosphate. Diphosphate + D-Fructose 6-phosphate <=> Orthophosphate + D-Fructose 1,6-bisphosphate (R00764, EC 2.7.1.90). Catalysed by ATP-dependent phosphofructokinase / diphosphate-dependent phosphofructokinase: NMU03_11060, NMU03_14690, NMU03_15310.
  D-Ribose 5-phosphate <=> 5-Phospho-alpha-D-ribose 1-diphosphate. ATP + D-Ribose 5-phosphate <=> AMP + 5-Phospho-alpha-D-ribose 1-diphosphate (R01049, EC 2.7.6.1). Catalysed by ribose-phosphate pyrophosphokinase: NMU03_05750.
  L-Serine <=> O-Acetyl-L-serine. L-Serine + Acetyl-CoA <=> O-Acetyl-L-serine + CoA (R00586, EC 2.3.1.30). Catalysed by serine O-acetyltransferase: cysE (NMU03_02995).
  Hydrogen sulfide + O-Acetyl-L-serine <=> Acetate + L-Cysteine. O-Acetyl-L-serine + Hydrogen sulfide <=> L-Cysteine + Acetate (R00897, EC 2.5.1.47). Catalysed by cysteine synthase: cysK (NMU03_10980).
  L-Serine <=> 5,10-Methylenetetrahydromethanopterin. L-Serine + 5,6,7,8-Tetrahydromethanopterin <=> 5,10-Methylenetetrahydromethanopterin + Glycine + H2O (R09099, EC 2.1.2.1). Catalysed by glycine hydroxymethyltransferase: NMU03_06225.
  2-Phospho-D-glycerate <=> 3-Phospho-D-glycerate (R01518, EC 5.4.2.12). Catalysed by 2,3-bisphosphoglycerate-independent phosphoglycerate mutase: gpmI (NMU03_08820).
  alpha-D-Glucose 6-phosphate <=> beta-D-Fructose 6-phosphate (R02740, EC 5.3.1.9). Catalysed by glucose-6-phosphate isomerase: NMU03_12100; glucose-6-phosphate isomerase, archaeal: NMU03_02855, NMU03_02860.
  2,3-Dimethylmaleate <=> (2R,3S)-2,3-Dimethylmalate. 2,3-Dimethylmaleate + H2O <=> (2R,3S)-2,3-Dimethylmalate (R03069, EC 4.2.1.85). Catalysed by dimethylmaleate hydratase small subunit: leuD (NMU03_08975).
  L-Aspartate 4-semialdehyde <=> (2S,4S)-4-Hydroxy-2,3,4,5-tetrahydrodipicolinate. L-Aspartate 4-semialdehyde + Pyruvate <=> (2S,4S)-4-Hydroxy-2,3,4,5-tetrahydrodipicolinate + H2O (R10147, EC 4.3.3.7). Catalysed by 4-hydroxy-tetrahydrodipicolinate synthase: dapA (NMU03_06310), dapA (NMU03_14475).
  (2S,3S)-2-Acetamido-3-hydroxy-4-aminobutyrate <=> 4-Amino-L-allothreonine. (2S,3S)-2-Acetamido-3-hydroxy-4-aminobutyrate + H2O <=> 4-Amino-L-allothreonine + Acetate (R13639, EC 3.5.1.125). Catalysed by N2-acetyl-L-2,4-diaminobutanoate deacetylase: NMU03_07595.
  Ammonia <=> L-Glutamine. ATP + L-Glutamate + Ammonia <=> ADP + Orthophosphate + L-Glutamine (R00253, EC 6.3.1.2). Catalysed by glutamine synthetase: NMU03_02935, NMU03_08230.
  3'-Phosphoadenylyl sulfate <=> Adenylyl sulfate. 3'-Phosphoadenylyl sulfate + H2O <=> Adenylyl sulfate + Orthophosphate (R00508, EC 3.1.3.7). Catalysed by bifunctional oligoribonuclease and PAP phosphatase NrnA: NMU03_12725.
  UDP-glucose <=> UDP-glucuronate. UDP-glucose + H2O + 2 NAD+ <=> UDP-glucuronate + 2 NADH + 2 H+ (R00286, EC 1.1.1.22). Catalysed by UDPglucose 6-dehydrogenase: NMU03_03835, NMU03_10305.
  Ethanol <=> Acetaldehyde. Ethanol + NAD+ <=> Acetaldehyde + NADH + H+ (R00754, EC 1.1.1.1). Catalysed by alcohol dehydrogenase: NMU03_06090; acetaldehyde dehydrogenase / alcohol dehydrogenase: adhE.
  D-Fructose 1-phosphate <=> Glycerone phosphate. D-Fructose 1-phosphate <=> Glycerone phosphate + D-Glyceraldehyde (R02568, EC 4.1.2.13). Catalysed by fructose-bisphosphate aldolase, class II: fba.
  alpha-D-Glucose <=> beta-D-Glucose (R01602, EC 5.1.3.3). Catalysed by aldose 1-epimerase: NMU03_09150.
  D-Glucose 1-phosphate <=> alpha-D-Glucose 6-phosphate (R00959, EC 5.4.2.2). Catalysed by phosphoglucomutase: NMU03_04685.
  Butanal <=> Butanoyl-CoA. Butanal + CoA + NAD+ <=> Butanoyl-CoA + NADH + H+ (R01172, EC 1.2.1.10). Catalysed by acetaldehyde dehydrogenase / alcohol dehydrogenase: adhE.
  Benzoyl phosphate <=> Benzoate. Benzoyl phosphate + H2O <=> Benzoate + Orthophosphate (R01421, EC 3.6.1.7). Catalysed by acylphosphatase: NMU03_09920.
  L-Homoserine <=> O-Phospho-L-homoserine. ATP + L-Homoserine <=> ADP + O-Phospho-L-homoserine (R01771, EC 2.7.1.39). Catalysed by homoserine kinase: thrB (NMU03_04595).
  O-Phospho-L-homoserine <=> L-Threonine. O-Phospho-L-homoserine + H2O <=> L-Threonine + Orthophosphate (R01466, EC 4.2.3.1). Catalysed by threonine synthase: thrC (NMU03_04600).
  L-Threonine <=> Glycine. L-Threonine <=> Glycine + Acetaldehyde (R00751, EC 4.1.2.48). Catalysed by threonine aldolase: NMU03_12325.
  L-Homoserine <=> L-Aspartate 4-semialdehyde. L-Homoserine + NAD+ <=> L-Aspartate 4-semialdehyde + NADH + H+ (R01773, EC 1.1.1.3). Catalysed by homoserine dehydrogenase: NMU03_03660.
  L-Homoserine <=> L-Aspartate 4-semialdehyde. L-Homoserine + NADP+ <=> L-Aspartate 4-semialdehyde + NADPH + H+ (R01775, EC 1.1.1.3). Catalysed by homoserine dehydrogenase: NMU03_03660.
  L-Homoserine <=> O-Succinyl-L-homoserine. Succinyl-CoA + L-Homoserine <=> CoA + O-Succinyl-L-homoserine (R01777, EC 2.3.1.46). Catalysed by homoserine O-succinyltransferase/O-acetyltransferase: metA (NMU03_15380).
  (S)-Lactate <=> Pyruvate. (S)-Lactate + NAD+ <=> Pyruvate + NADH + H+ (R00703, EC 1.1.1.27). Catalysed by L-lactate dehydrogenase: NMU03_00470.
  N-Succinyl-LL-2,6-diaminoheptanedioate <=> LL-2,6-Diaminoheptanedioate. N-Succinyl-LL-2,6-diaminoheptanedioate + H2O <=> Succinate + LL-2,6-Diaminoheptanedioate (R02734, EC 3.5.1.18). Catalysed by succinyl-diaminopimelate desuccinylase: pepV (NMU03_15360).
  LL-2,6-Diaminoheptanedioate <=> meso-2,6-Diaminoheptanedioate (R02735, EC 5.1.1.7). Catalysed by diaminopimelate epimerase: dapF (NMU03_01750).
  meso-2,6-Diaminoheptanedioate <=> L-Lysine. meso-2,6-Diaminoheptanedioate <=> L-Lysine + CO2 (R00451, EC 4.1.1.20). Catalysed by diaminopimelate decarboxylase: lysA (NMU03_06300).
  D-Fructose <=> D-Fructose 1-phosphate. Protein N(pi)-phospho-L-histidine + D-Fructose <=> Protein histidine + D-Fructose 1-phosphate (R03232, EC 2.7.1.202). Catalysed by fructose PTS system EIIBC or EIIC component: NMU03_06680.
  2-Carboxy-2,5-dihydro-5-oxofuran-2-acetate <=> 2-Oxo-2,3-dihydrofuran-5-acetate. 2-Carboxy-2,5-dihydro-5-oxofuran-2-acetate <=> 2-Oxo-2,3-dihydrofuran-5-acetate + CO2 (R03470, EC 4.1.1.44). Catalysed by 4-carboxymuconolactone decarboxylase: NMU03_04980, NMU03_13785.
  D-Allose 6-phosphate <=> D-Allulose 6-phosphate (R09030, EC 5.3.1.6). Catalysed by ribose 5-phosphate isomerase B: rpiB.
  O-Phospho-L-serine <=> 3-Phosphonooxypyruvate. O-Phospho-L-serine + 2-Oxoglutarate <=> 3-Phosphonooxypyruvate + L-Glutamate (R04173, EC 2.6.1.52). Catalysed by phosphoserine aminotransferase: serC (NMU03_05545).
  2,3,4,5-Tetrahydrodipicolinate <=> (2S,4S)-4-Hydroxy-2,3,4,5-tetrahydrodipicolinate. 2,3,4,5-Tetrahydrodipicolinate + NAD+ + H2O <=> (2S,4S)-4-Hydroxy-2,3,4,5-tetrahydrodipicolinate + NADH + H+ (R04198, EC 1.17.1.8). Catalysed by 4-hydroxy-tetrahydrodipicolinate reductase: dapB (NMU03_06305).
  2,3,4,5-Tetrahydrodipicolinate <=> (2S,4S)-4-Hydroxy-2,3,4,5-tetrahydrodipicolinate. 2,3,4,5-Tetrahydrodipicolinate + NADP+ + H2O <=> (2S,4S)-4-Hydroxy-2,3,4,5-tetrahydrodipicolinate + NADPH + H+ (R04199, EC 1.17.1.8). Catalysed by 4-hydroxy-tetrahydrodipicolinate reductase: dapB.
  N-Succinyl-LL-2,6-diaminoheptanedioate <=> N-Succinyl-2-L-amino-6-oxoheptanedioate. N-Succinyl-LL-2,6-diaminoheptanedioate + 2-Oxoglutarate <=> N-Succinyl-2-L-amino-6-oxoheptanedioate + L-Glutamate (R04475, EC 2.6.1.17). Catalysed by acetylornithine/N-succinyldiaminopimelate aminotransferase: NMU03_01735.
  Chloroacetaldehyde <=> Chloroacetic acid. Chloroacetaldehyde + NAD+ + H2O <=> Chloroacetic acid + NADH + H+ (R05286, EC 1.2.1.3). Catalysed by aldehyde dehydrogenase (NAD+): NMU03_06095.
  Chloroacetic acid <=> Glycolate. Chloroacetic acid + H2O <=> Glycolate + Hydrochloric acid (R05287, EC 3.8.1.2). Catalysed by 2-haloacid dehalogenase: NMU03_05825, NMU03_08060.
  trans-3-Chloro-2-propene-1-ol <=> trans-3-Chloroallyl aldehyde. trans-3-Chloro-2-propene-1-ol + NAD+ <=> trans-3-Chloroallyl aldehyde + NADH + H+ (R05233, EC 1.1.1.1). Catalysed by alcohol dehydrogenase: NMU03_06090; acetaldehyde dehydrogenase / alcohol dehydrogenase: adhE.
  trans-3-Chloroallyl aldehyde <=> trans-3-Chloroacrylic acid. trans-3-Chloroallyl aldehyde + H2O <=> trans-3-Chloroacrylic acid + 2 H+ (R05237, EC 1.2.1.3). Catalysed by aldehyde dehydrogenase (NAD+): NMU03_06095.
  cis-3-Chloro-2-propene-1-ol <=> cis-3-Chloroallyl aldehyde. cis-3-Chloro-2-propene-1-ol + NAD+ <=> cis-3-Chloroallyl aldehyde + NADH + H+ (R05234, EC 1.1.1.1). Catalysed by alcohol dehydrogenase: NMU03_06090; acetaldehyde dehydrogenase / alcohol dehydrogenase: adhE.
  cis-3-Chloroallyl aldehyde <=> cis-3-Chloroacrylic acid. cis-3-Chloroallyl aldehyde + H2O <=> cis-3-Chloroacrylic acid + 2 H+ (R05238, EC 1.2.1.3). Catalysed by aldehyde dehydrogenase (NAD+): NMU03_06095.
  D-Mannonate <=> 2-Dehydro-3-deoxy-D-gluconate. D-Mannonate <=> 2-Dehydro-3-deoxy-D-gluconate + H2O (R05606, EC 4.2.1.8). Catalysed by mannonate dehydratase: NMU03_04410.
  1-Hydroxymethylnaphthalene <=> 1-Naphthaldehyde. 1-Hydroxymethylnaphthalene + NAD+ <=> 1-Naphthaldehyde + NADH + H+ (R06917, EC 1.1.1.1). Catalysed by alcohol dehydrogenase: NMU03_06090; acetaldehyde dehydrogenase / alcohol dehydrogenase: adhE.
  (2-Naphthyl)methanol <=> 2-Naphthaldehyde. (2-Naphthyl)methanol + NAD+ <=> 2-Naphthaldehyde + NADH + H+ (R06927, EC 1.1.1.1). Catalysed by alcohol dehydrogenase: NMU03_06090; acetaldehyde dehydrogenase / alcohol dehydrogenase: adhE.
  scyllo-Inositol <=> 2,4,6/3,5-Pentahydroxycyclohexanone. scyllo-Inositol + NADP+ <=> 2,4,6/3,5-Pentahydroxycyclohexanone + NADPH + H+ (R09954, EC 1.1.1.-). Catalysed by scyllo-inositol 2-dehydrogenase (NADP+): NMU03_02035.
